One subsystem of . (ModelSEED/MicrobiomeNotebooks), a genome-scale metabolic model of Phocaeicola coprophilus DSM 18228 = JCM 13818: 3 reactions and 2 genes.
The model file names no subsystems; reactions are grouped by the subsystem or pathway that their identifiers have in BiGG, VMH, KEGG or MetaCyc, so a group may be only a fragment of its pathway.

reaction | equation | compartment | EC | gene rule | PMID
ATP:acetate phosphotransferase | ATP + Acetate <-> ADP + Acetylphosphate | cytosol | 2.7.2.1, 2.7.2.15 | BCCKNC_06600 | -
acetyl-CoA:phosphate acetyltransferase | Phosphate + Acetyl-CoA <-> CoA + Acetylphosphate | cytosol | 2.3.1.8 | BCCKNC_06605 | -
acetyl-phosphate:sulfite S-acetyltransferase (acyl-phosphate hydrolysing, 2-oxoethyl-forming) | Sulfite + Acetylphosphate -> Phosphate + Sulfoacetaldehyde | cytosol | 2.3.3.15 | - | -

Subsystem: Taurine and hypotaurine metabolism